filtered-Reactions.tbl (DriesClose/Validation-PaRMMoSaHN): noradrenaline and adrenaline degradation
Organism: an organism or community that the file does not name
60 reactions and 8 genes.

reaction | equation | compartment | EC | gene rule | PMID
rxn00196_c0: 2,5-dioxopentanoate:NADP+ 5-oxidoreductase | H2O + NADP + 2,5-Dioxopentanoate ⇌ 2 H+ + 2-Oxoglutarate + NADPH | cytosol | 1.2.1.3, 1.1.1.70 | KDHFCO_12640 | -
rxn00543_c0: Ethanol:NAD+ oxidoreductase | NAD + Ethanol ⇌ H+ + NADH + Acetaldehyde | cytosol | 1.1.1.1 | KDHFCO_12640 | -
rxn00506_c0: Acetaldehyde:NAD+ oxidoreductase | H2O + NAD + Acetaldehyde → 2 H+ + NADH + Acetate | cytosol | 1.2.1.3, 1.1.1.70 | KDHFCO_12640 | -
rxn31363_c0: aldehyde dehydrogenase, putative / antiquitin, putative | H2O + NADP + Acetaldehyde → 2 H+ + NADPH + Acetate | cytosol | 1.2.1.3, 1.1.1.70 | KDHFCO_12640 | -
rxn00653_c0: 3-aminopropanal:NAD+ oxidoreductase | 2 H+ + NADH + beta-Alanine ⇌ H2O + NAD + 3-Aminopropanal | cytosol | 1.2.1.3, 1.1.1.70 | KDHFCO_12640 | -
rxn00763_c0: Glycerol:NAD+ oxidoreductase | NAD + Glycerol ⇌ H+ + NADH + D-Glyceraldehyde | cytosol | 1.1.1.1 | KDHFCO_01455 or KDHFCO_01865 or KDHFCO_06540 or KDHFCO_10675 or KDHFCO_12640 | -
rxn01286_c0: D-Glyceraldehyde:NAD+ oxidoreductase | H2O + NAD + D-Glyceraldehyde → 2 H+ + NADH + Glycerate | cytosol | 1.2.1.3, 1.1.1.70 | KDHFCO_12640 | -
rxn01459_c0: 4-Aminobutyraldehyde:NAD+ oxidoreductase | H2O + NADP + 4-Aminobutanal → 2 H+ + NADPH + GABA | cytosol | 1.2.1.3, 1.1.1.70 | KDHFCO_12640 | -
rxn01530_c0: Retinol:NAD+ oxidoreductase | NAD + Retinol ⇌ H+ + NADH + Retinal | cytosol | 1.1.1.1 | KDHFCO_12640 | -
rxn01564_c0: Tryptamine:oxygen oxidoreductase(deaminating)(flavin-containing) | H2O + O2 + Tryptamine → NH3 + H2O2 + Indoleacetaldehyde | cytosol | 1.4.3.4, 1.4.3.9 | KDHFCO_01180 or KDHFCO_08345 or KDHFCO_08350 | -
rxn01937_c0: Indole-3-acetaldehyde:NAD+ oxidoreductase | H2O + NAD + Indoleacetaldehyde ⇌ 2 H+ + NADH + Indoleacetate | cytosol | 1.2.1.3, 1.1.1.70 | KDHFCO_12640 | -
rxn01710_c0: Propane-1,3-diol:NAD+ 1-oxidoreductase | H+ + NADH + Propanal ⇌ NAD + Optal | cytosol | 1.1.1.1 | KDHFCO_12640 | -
rxn01715_c0: Tyramine:oxygen oxidoreductase(deaminating)(flavin-containing) | H2O + O2 + Tyramine → NH3 + H2O2 + 4-Hydroxyphenylacetaldehyde | cytosol | 1.4.3.4, 1.4.3.9 | KDHFCO_01180 or KDHFCO_08345 or KDHFCO_08350 | -
rxn02996_c0: 4-Hydroxyphenylethanol:NAD+ oxidoreductase | NAD + Tyrosol ⇌ H+ + NADH + 4-Hydroxyphenylacetaldehyde | cytosol | 1.1.1.1 | KDHFCO_12640 | -
rxn01833_c0: Aminoacetone:oxygen oxidoreductase(deaminating)(flavin-containing) | H2O + O2 + Aminoacetone → NH3 + H2O2 + 2-Oxopropanal | cytosol | 1.4.3.4, 1.4.3.9 | KDHFCO_01180 or KDHFCO_08345 or KDHFCO_08350 | -
rxn38862_c0: ALDEHYDE DEHYDROGENASE | H2O + NAD + 2-Oxopropanal → 2 H+ + Pyruvate + NADH | cytosol | 1.2.1.3, 1.1.1.70 | KDHFCO_12640 | -
rxn01836_c0: 4-[(1R)-2-Amino-1-hydroxyethyl]-1,2-benzenediol:oxygen oxidoreductase(deaminating)(flavin-containing) | H2O + O2 + Arterenol → NH3 + H2O2 + 3,4-Dihydroxymandelaldehyde | cytosol | 1.4.3.4, 1.4.3.9 | KDHFCO_01180 or KDHFCO_08345 or KDHFCO_08350 | -
rxn03333_c0: 3,4-Dihydroxyphenylethyleneglycol:NAD+ oxidoreductase | NAD + 3,4-Dihydroxyphenylethyleneglycol ⇌ H+ + NADH + 3,4-Dihydroxymandelaldehyde | cytosol | 1.1.1.1 | KDHFCO_12640 | -
rxn03335_c0: 3,4-Dihydroxymandelaldehyde:NAD+ oxidoreductase | H2O + NAD + 3,4-Dihydroxymandelaldehyde ⇌ 2 H+ + NADH + Dihydroxymandelic acid | cytosol | 1.2.1.3, 1.1.1.70 | KDHFCO_12640 | -
rxn01851_c0: 4-aminobutanal:NAD+ 1-oxidoreductase | H2O + NAD + 4-Aminobutanal → 2 H+ + NADH + GABA | cytosol | 1.2.1.3, 1.1.1.70 | KDHFCO_12640 | -
rxn01902_c0: Phenylethylalcohol:NAD+ oxidoreductase | NAD + 2-phenylethanol ⇌ H+ + NADH + alpha-Tolualdehyde | cytosol | 1.1.1.1 | KDHFCO_12640 | -
rxn01903_c0: Phenethylamine:oxygen oxidoreductase (deaminating) | H2O + O2 + Phenethylamine → NH3 + H2O2 + alpha-Tolualdehyde | cytosol | 1.4.3.4, 1.4.3.9 | KDHFCO_01180 or KDHFCO_08345 or KDHFCO_08350 | -
rxn02081_c0: 5-Hydroxytryptamine:oxygen oxidoreductase(deaminating)(flavin-containing) | H2O + O2 + Serotonin → NH3 + H2O2 + 5-Hydroxyindoleacetaldehyde | cytosol | 1.4.3.4, 1.4.3.9 | KDHFCO_01180 or KDHFCO_08345 or KDHFCO_08350 | -
rxn03354_c0: 5-Hydroxyindoleacetaldehyde:NAD+ oxidoreductase | H2O + NAD + 5-Hydroxyindoleacetaldehyde ⇌ 2 H+ + NADH + 5-Hydroxyindoleacetate | cytosol | 1.2.1.3, 1.1.1.70 | KDHFCO_12640 | -
rxn02087_c0: 4-[(1R)-1-Hydroxy-2-(methylamino)ethyl]-1,2-benzenediol:oxygen oxidoreductase(deaminating)(flavin-containing) | H2O + O2 + L-Adrenaline → H2O2 + Methanamine + 3,4-Dihydroxymandelaldehyde | cytosol | 1.4.3.4, 1.4.3.9 | KDHFCO_01180 or KDHFCO_08345 or KDHFCO_08350 | -
rxn02106_c0: 2-Propyn-1-al:NAD+ oxidoreductase | H2O + NAD + 2-Propyn-1-al ⇌ 2 H+ + NADH + Propynoate | cytosol | 1.2.1.3, 1.1.1.70 | KDHFCO_12640 | -
rxn02122_c0: D-Glucuronolactone:NAD+ oxidoreductase | 2 H2O + NAD + Glucurone → 3 H+ + NADH + D-Glucarate | cytosol | 1.2.1.3, 1.1.1.70 | KDHFCO_12640 | -
rxn02350_c0: 4-Trimethylammoniobutanal:NAD+ 1-oxidoreductase | H2O + NAD + 4-Trimethylammoniobutanal ⇌ 2 H+ + NADH + gamma-butyrobetaine | cytosol | 1.2.1.3, 1.1.1.70 | KDHFCO_12640 | -
rxn02729_c0: (S)-Methylmalonate semialdehyde:NAD+ oxidoreductase | H2O + NAD + 3-Oxo-2-methylpropanoate ⇌ 2 H+ + NADH + Methylmalonate | cytosol | 1.2.1.3, 1.1.1.70 | KDHFCO_12640 | -
rxn02826_c0: N-Acetylputrescine:oxygen oxidoreductase(deaminating)(flavin-containing) | H2O + O2 + N-Acetylputrescine → NH3 + H2O2 + N4-Acetylaminobutanal | cytosol | 1.4.3.4, 1.4.3.9 | KDHFCO_01180 or KDHFCO_08345 or KDHFCO_08350 | -
rxn03423_c0: N4-Acetylaminobutanal:NAD+ oxidoreductase | H2O + NAD + N4-Acetylaminobutanal ⇌ 2 H+ + NADH + 4-Acetamidobutanoate | cytosol | 1.2.1.3, 1.1.1.70 | KDHFCO_12640 | -
rxn02853_c0: Imidazole acetaldehyde:NAD+ oxidoreductase | H2O + NAD + Imidazole acetaldehyde ⇌ 2 H+ + NADH + 4-Imidazoleacetate | cytosol | 1.2.1.3, 1.1.1.70 | KDHFCO_12640 | -
rxn02993_c0: 4-(2-Aminoethyl)-1,2-benzenediol:oxygen oxidoreductase(deaminating)(flavin-containing) | H2O + O2 + Dopamine → NH3 + H2O2 + Protocatechuatealdehyde | cytosol | 1.4.3.4, 1.4.3.9 | KDHFCO_01180 or KDHFCO_08345 or KDHFCO_08350 | -
rxn02364_c0: 3,4-Dihydroxyphenylacetaldehyde:NAD+ oxidoreductase | H2O + NAD + Protocatechuatealdehyde ⇌ 2 H+ + NADH + Homoprotocatechuate | cytosol | 1.2.1.3, 1.1.1.70 | KDHFCO_12640 | -
rxn03195_c0: N-Methylhistamine:oxygen oxidoreductase (deaminating) (copper-containing) | H2O + O2 + 3-Methylhistamine → NH3 + H2O2 + Methylimidazoleacetaldehyde | cytosol | 1.4.3.4, 1.4.3.9 | KDHFCO_01180 or KDHFCO_08345 or KDHFCO_08350 | -
rxn03282_c0: rxn03282 | NAD + 5beta-Cholestane-3alpha,7alpha,26-triol ⇌ H+ + NADH + 3alpha,7alpha-Dihydroxy-5beta-cholestan-26-al | cytosol | 1.1.1.1 | KDHFCO_12640 | -
rxn03106_c0: 3alpha,7alpha-Dihydroxy-5beta-cholestan-26-al:NAD+ oxidoreductase | H2O + NAD + 3alpha,7alpha-Dihydroxy-5beta-cholestan-26-al ⇌ 2 H+ + NADH + 3alpha,7alpha-Dihydroxy-5beta-cholestanate | cytosol | 1.2.1.3, 1.1.1.70 | KDHFCO_12640 | -
rxn03342_c0: 3-Methoxytyramine:oxygen oxidoreductase (deaminating) (copper-containing) | H2O + O2 + 3-Methoxytyramine → NH3 + H2O2 + 3-Methoxy-4-hydroxyphenylacetaldehyde | cytosol | 1.4.3.4, 1.4.3.9 | KDHFCO_01180 or KDHFCO_08345 or KDHFCO_08350 | -
rxn03345_c0: L-Normetanephrine:oxygen oxidoreductase (deaminating) (copper-containing) | H2O + O2 + L-Normetanephrine → NH3 + H2O2 + 3-Methoxy-4-hydroxyphenylglycolaldehyde | cytosol | 1.4.3.4, 1.4.3.9 | KDHFCO_01180 or KDHFCO_08345 or KDHFCO_08350 | -
rxn03343_c0: 3-Methoxy-4-hydroxyphenylglycolaldehyde:NAD+ oxidoreductase | H2O + NAD + 3-Methoxy-4-hydroxyphenylglycolaldehyde ⇌ 2 H+ + NADH + Vanillylmandelic acid | cytosol | 1.2.1.3, 1.1.1.70 | KDHFCO_12640 | -
rxn03346_c0: L-Metanephrine:oxygen oxidoreductase (deaminating) (flavin-containing) | H2O + O2 + L-Metanephrine → H2O2 + Methanamine + 3-Methoxy-4-hydroxyphenylglycolaldehyde | cytosol | 1.4.3.4, 1.4.3.9 | KDHFCO_01180 or KDHFCO_08345 or KDHFCO_08350 | -
rxn03358_c0: 3-Hydroxykynurenamine:oxygen oxidoreductase(deaminating)(flavin-containing) | O2 + 3-Hydroxykynurenamine → NH3 + H2O2 + Quinoline-4,8-diol | cytosol | 1.4.3.4, 1.4.3.9 | KDHFCO_01180 or KDHFCO_08345 or KDHFCO_08350 | -
rxn03359_c0: 5-Hydroxykynurenamine:oxygen oxidoreductase(deaminating)(flavin-containing) | O2 + 5-Hydroxykynurenamine → NH3 + H2O2 + Quinoline-4,6-diol | cytosol | 1.4.3.4, 1.4.3.9 | KDHFCO_01180 or KDHFCO_08345 or KDHFCO_08350 | -
rxn03598_c0: Chloroacetaldehyde:NAD+ oxidoreductase | H2O + NAD + 2-Chloroethanal ⇌ 2 H+ + NADH + Chloroacetic acid | cytosol | 1.2.1.3, 1.1.1.70 | KDHFCO_12640 | -
rxn03955_c0: 3-Methylbutanol:NAD(P) oxidoreductase | NAD + Isoamyl alcohol ⇌ H+ + NADH + 3-Methylbutanal | cytosol | 1.1.1.1 | KDHFCO_12640 | -
rxn04234_c0: Aldehyde:NAD+ oxidoreductase | H2O + NAD + Perillaldehyde ⇌ 2 H+ + NADH + Perillic acid | cytosol | 1.2.1.3, 1.1.1.70 | KDHFCO_12640 | -
rxn04726_c0: 1-hydroxymethylnaphthalene:NAD+ oxidoreductase | NAD + 1-Naphthalenemethanol ⇌ H+ + NADH + 1-Naphthaldehyde | cytosol | 1.1.1.1 | KDHFCO_12640 | -
rxn04736_c0: (2-naphthyl)methanol:NAD+ oxidoreductase | NAD + (2-Naphthyl)methanol ⇌ H+ + NADH + 2-Naphthaldehyde | cytosol | 1.1.1.1 | KDHFCO_12640 | -
rxn04908_c0: Trichloroethanol:NAD+ oxidoreductase | H+ + NADH + Chloral hydrate → H2O + NAD + Trichloroethanol | cytosol | 1.1.1.1 | KDHFCO_12640 | -
rxn09975_c0: 1-octanal dehydrogenase (NAD+) | H2O + NAD + octanal ⇌ 2 H+ + NADH + octanoate | cytosol | 1.2.1.3, 1.1.1.70 | KDHFCO_12640 | -
rxn19124_c0: fatty aldehyde dehydrogenase | H2O + NAD + 1-Octanal ⇌ 2 H+ + NADH + octanoate | cytosol | 1.2.1.3, 1.1.1.70 | KDHFCO_12640 | -
rxn11809_c0: alcophosphamide:NAD+ oxidoreductase | H+ + NADH + Aldophosphamide ⇌ NAD + Alcophosphamide | cytosol | 1.1.1.1 | KDHFCO_12640 | -
rxn11834_c0: 2-phenyl-1,3-propanediol monocarbamate:NAD+ oxidoreductase | NAD + 2-Phenyl-1,3-propanediol monocarbamate ⇌ H+ + NADH + 3-Carbamoyl-2-phenylpropionaldehyde | cytosol | 1.1.1.1 | KDHFCO_12640 | -
rxn11838_c0: 4-hydroxy-5-phenyltetrahydro-1,3-oxazin-2-one:NAD+ oxidoreductase | NAD + 4-Hydroxy-5-phenyltetrahydro-1,3-oxazin-2-one ⇌ H+ + NADH + 5-Phenyl-1,3-oxazinane-2,4-dione | cytosol | 1.1.1.1 | KDHFCO_12640 | -
rxn11875_c0: didemethylcitalopram:oxygen oxidoreductase(deaminating)(flavin-containing) | H2O + O2 + Didemethylcitalopram → NH3 + H2O2 + Citalopram aldehyde | cytosol | 1.4.3.4, 1.4.3.9 | KDHFCO_01180 or KDHFCO_08345 or KDHFCO_08350 | -
rxn12038_c0: Citalopram:oxygen oxidoreductase(deaminating)(flavin-containing) | H2O + O2 + Citalopram → H2O2 + Citalopram aldehyde + (CH3)2NH | cytosol | 1.4.3.4, 1.4.3.9 | KDHFCO_01180 or KDHFCO_08345 or KDHFCO_08350 | -
rxn12039_c0: Demethylcitalopram:oxygen oxidoreductase(deaminating)(flavin-containing) | H2O + O2 + Demethylcitalopram → H2O2 + Methanamine + Citalopram aldehyde | cytosol | 1.4.3.4, 1.4.3.9 | KDHFCO_01180 or KDHFCO_08345 or KDHFCO_08350 | -
rxn14054_c0: trans-3-Chloro-2-propene-1-ol:NAD+ oxidoreductase | NAD + trans-3-Chloro-2-propene-1-ol ⇌ H+ + NADH + 3-Chloroallyl aldehyde | cytosol | 1.1.1.1 | KDHFCO_12640 | -
rxn14089_c0: cis-3-Chloro-2-propene-1-ol:NAD+ oxidoreductase | NAD + cis-3-Chloro-2-propene-1-ol ⇌ H+ + NADH + cis-3-Chloroallyl aldehyde | cytosol | 1.1.1.1 | KDHFCO_12640 | -
rxn33160_c0: 3-Butyn-1-al:NAD+ oxidoreductase | H2O + NAD + 3-Butyn-1-al ⇌ 2 H+ + NADH + 3-Butynoate | cytosol | 1.2.1.3, 1.1.1.70 | KDHFCO_12640 | -